Transport, Outer Membrane in Lactobacillus vaginalis DSM 5837 ATCC 49540
Subsystem of EMBL GEMs Lactobacillus vaginalis DSM 5837 ATCC 49540, a genome-scale metabolic model of Lactobacillus vaginalis DSM 5837 ATCC 49540. It holds 3 reactions.
The model file names no subsystems; reactions are grouped by the subsystem or pathway that their identifiers have in BiGG, VMH, KEGG or MetaCyc, so a group may be only a fragment of its pathway.

1. Benzyl alcohol transport via diffusion (extraorganism to periplasm) (BZALCtex)
   Benzyl alcohol [periplasm] <=> Benzyl alcohol [extracellular space]

2. Catechol transport via diffusion  extracellular to periplasm (CATECHOLtex)
   Catechol [extracellular space] <=> Catechol [periplasm]

3. CHOLS LPAREN ex RPAREN (CHOLS_ex)
   Choline sulfate [extracellular space] <=> Choline sulfate [periplasm]